De Novo Triacylglycerol Biosynthesis TG(a-21:0/8:0/22:0) (SMP0146372, PW148041)

Organism: Mus musculus
Category: Metabolite Pathway / Metabolic
Propagated by homology from PW039128

Description
A triglyceride (TG, triacylglycerol, TAG, or triacylglyceride) is an ester derived from glycerol and three fatty acids. Triglycerides are the main constituents of body fat in humans and other animals, as well as vegetable fat. They are also present in the blood to enable the bidirectional transference of adipose fat and blood glucose from the liver, and are a major component of human skin oils. (Wikipedia) De novo biosynthesis of triglycerides is also known as the phosphatidic acid pathway, and it is mainly associated with the liver and adipose tissue. All membrane-localized enzymes are coloured dark green in the image. First, dihydroxyacetone phosphate (or glycerone phosphate) from glycolysis is used by the cytosolic enzyme glycerol-3-phosphate dehydrogenase [NAD(+)] to synthesize sn-glycerol 3-phosphate. Second, the mitochondrial outer membrane enzyme glycerol-3-phosphate acyltransferase esterifies an acyl-group to the sn-1 position of sn-glycerol 3-phosphate to form 1-acyl-sn-glycerol 3-phosphate (lysophosphatidic acid or LPA). The next three steps are localized to the endoplasmic reticulum membrane. The enzyme 1-acyl-sn-glycerol-3-phosphate acyltransferase converts LPA into phosphatidic acid (1,2-diacyl-sn-glycerol 3-phosphate) by esterifying an acyl-group to the sn-2 position of the glycerol backbone. Next, magnesium-dependent phosphatidate phosphatase catalyzes the conversion of phosphatidic acid into diacylglycerol. Last, the enzyme diacylglycerol O-acyltransferase synthesizes triacylglycerol from diacylglycerol and a fatty acyl-CoA.

Reactions among these elements
1. Dihydroxyacetone phosphate + NADH => Glycerol 3-phosphate + NAD; enzyme: Glycerol-3-phosphate dehydrogenase [NAD(+)], cytoplasmic (Gpd1)
2. Anteisoheneicosanoyl-CoA + Glycerol 3-phosphate => Coenzyme A + LysoPA(a-21:0/0:0); enzyme: Glycerol-3-phosphate acyltransferase (Gpam)
3. LysoPA(a-21:0/0:0) + Octanoyl-CoA => Coenzyme A + PA(a-21:0/8:0); enzyme: 1-Acyl-sn-glycerol-3-phosphate acyltransferase
4. PA(a-21:0/8:0) + Water => DG(a-21:0/8:0/0:0) + Phosphate; enzyme: Phosphatidate phosphatase
5. DG(a-21:0/8:0/0:0) + Docosanoyl-CoA => TG(a-21:0/8:0/22:0) + Coenzyme A; enzyme: Diacylglycerol O-acyltransferase

Proteins
Glycerol-3-phosphate dehydrogenase [NAD(+)], cytoplasmic (Gpd1, P13707)

Metabolites
Anteisoheneicosanoyl-CoA; Coenzyme A; DG(a-21:0/8:0/0:0); Dihydroxyacetone phosphate; Docosanoyl-CoA; Glycerol 3-phosphate; Hydrogen Ion; LysoPA(a-21:0/0:0); NAD; NADH; Octanoyl-CoA; PA(a-21:0/8:0); Phosphate; TG(a-21:0/8:0/22:0); Water

References
PMID 3027100, PMID 3755721, PMID 3015943, PMID 1721057, PMID 16682971, PMID 16141072, PMID 9299423, PMID 14656967, PMID 15367102, PMID 11792863, PMID 11138012, PMID 9789033